# 2-Oxocarboxylic acid metabolism - Leptonychotes weddellii (Weddell seal)
KEGG pathway lww01210
Organism: Leptonychotes weddellii (Weddell seal) (Eukaryotes > Animals > Mammals > Carnivora)
Projected from a reference pathway through KEGG orthologs, so not all of it need apply to this organism.
Class: Pathway map

Citrate cycle, first carbon oxidation, oxaloacetate => 2-oxoglutarate (module M00010, complete in this genome):
1. Oxaloacetate + Acetyl-CoA => Citrate. Citrate + CoA <=> Acetyl-CoA + H2O + Oxaloacetate (R00351, EC 2.3.3.1). Catalysed by citrate synthase: CS (102737407).
2. Citrate => Isocitrate. Citrate <=> cis-Aconitate + H2O (R01325, EC 4.2.1.3). Catalysed by aconitate hydratase: ACO2 (102738796), ACO1 (102744469). Then: Isocitrate <=> cis-Aconitate + H2O (R01900, EC 4.2.1.3). Catalysed by aconitate hydratase: ACO2, ACO1. Alternatively: Citrate <=> Isocitrate (R01324, EC 4.2.1.3). Catalysed by aconitate hydratase: ACO2, ACO1.
3. Isocitrate => 2-Oxoglutarate. Isocitrate + NADP+ <=> Oxalosuccinate + NADPH + H+ (R01899, EC 1.1.1.42). Catalysed by isocitrate dehydrogenase: IDH2 (102739921), IDH1 (102746567). Then: Oxalosuccinate <=> 2-Oxoglutarate + CO2 (R00268, EC 1.1.1.42). Catalysed by isocitrate dehydrogenase: IDH2, IDH1. Alternatively: Isocitrate + NADP+ <=> 2-Oxoglutarate + CO2 + NADPH + H+ (R00267, EC 1.1.1.42). Catalysed by isocitrate dehydrogenase: IDH2, IDH1. Alternatively: Isocitrate + NAD+ <=> 2-Oxoglutarate + CO2 + NADH + H+ (R00709, EC 1.1.1.41). Catalysed by isocitrate dehydrogenase (NAD+): IDH3B (102732860), IDH3A (102740353), IDH3G (102748272).

Further reactions:
* 3-Methyl-2-oxobutanoic acid <=> L-Valine. L-Valine + 2-Oxoglutarate <=> 3-Methyl-2-oxobutanoic acid + L-Glutamate (R01214, EC 2.6.1.42). Catalysed by branched-chain amino acid aminotransferase: BCAT2 (102727268), BCAT1 (102729087).
* (S)-3-Methyl-2-oxopentanoic acid <=> L-Isoleucine. L-Isoleucine + 2-Oxoglutarate <=> (S)-3-Methyl-2-oxopentanoic acid + L-Glutamate (R02199, EC 2.6.1.42). Catalysed by branched-chain amino acid aminotransferase: BCAT2, BCAT1.
* L-Glutamate => N-Acetyl-L-glutamate. Acetyl-CoA + L-Glutamate <=> CoA + N-Acetyl-L-glutamate (R00259, EC 2.3.1.1). Catalysed by N-acetylglutamate synthase: NAGS (102745468).
* N-Acetylornithine => L-Ornithine. N-Acetylornithine + H2O <=> Acetate + L-Ornithine (R00669, EC 3.5.1.14). Catalysed by aminoacylase: ACY1 (102727895).
* 2-Oxoglutarate <=> L-Glutamate. L-Alanine + 2-Oxoglutarate <=> Pyruvate + L-Glutamate (R00258, EC 2.6.1.2). Catalysed by alanine transaminase: GPT (102726437), GPT2 (102743878), 102744566.
* Links 2-Oxoglutarate + L-Phenylalanine and L-Glutamate + Phenylpyruvate. L-Phenylalanine + 2-Oxoglutarate <=> Phenylpyruvate + L-Glutamate (R00694, EC 2.6.1.1). Catalysed by aspartate aminotransferase, cytoplasmic: GOT1L1 (102730161), GOT1 (102739286); aspartate aminotransferase, mitochondrial: GOT2 (102749648).
* Links 2-Oxoglutarate + L-Tyrosine and L-Glutamate + 3-(4-Hydroxyphenyl)pyruvate. L-Tyrosine + 2-Oxoglutarate <=> 3-(4-Hydroxyphenyl)pyruvate + L-Glutamate (R00734, EC 2.6.1.1). Catalysed by aspartate aminotransferase, cytoplasmic: GOT1L1, GOT1; aspartate aminotransferase, mitochondrial: GOT2.
* 2-Oxoglutarate => Succinyl-CoA. 2-Oxoglutarate + CoA + NAD+ <=> Succinyl-CoA + CO2 + NADH + H+ (R08549, EC 1.2.1.105). Catalysed by 2-oxoglutarate dehydrogenase E1 component: OGDH (102727715), OGDHL (102744475); dihydrolipoyl dehydrogenase: DLD (102742532); 2-oxoglutarate dehydrogenase E2 component (dihydrolipoamide succinyltransferase): DLST (102735003).
* 2-Oxoadipate => Glutaryl-CoA. 2-Oxoadipate + CoA + NAD+ <=> Glutaryl-CoA + CO2 + NADH + H+ (R01933, EC 1.2.1.-). Catalysed by dihydrolipoyl dehydrogenase: DLD; 2-oxoglutarate dehydrogenase E2 component (dihydrolipoamide succinyltransferase): DLST; 2-oxoadipate dehydrogenase E1 component: DHTKD1 (102732460).
* 2-Oxoadipate <=> L-2-Aminoadipate. L-2-Aminoadipate + 2-Oxoglutarate <=> 2-Oxoadipate + L-Glutamate (R01939, EC 2.6.1.39). Catalysed by kynurenine/2-aminoadipate aminotransferase: AADAT (102740048).
* Pyruvate => Acetyl-CoA. Pyruvate + CoA + NAD+ <=> Acetyl-CoA + CO2 + NADH + H+ (R00209, EC 1.2.1.104). Catalysed by pyruvate dehydrogenase E1 component subunit alpha: PDHA1 (102743413), PDHA2 (102749675); pyruvate dehydrogenase E1 component subunit beta: PDHB (102748509); dihydrolipoyl dehydrogenase: DLD; pyruvate dehydrogenase E2 component (dihydrolipoyllysine-residue acetyltransferase): DLAT (102739879).
* 3-Methyl-2-oxobutanoic acid => 2-Methylpropanoyl-CoA. 3-Methyl-2-oxobutanoic acid + CoA + NAD+ <=> 2-Methylpropanoyl-CoA + CO2 + NADH + H+ (R01210, EC 1.2.1.25). Catalysed by 2-oxoisovalerate dehydrogenase E1 component subunit alpha: BCKDHA (102742947); 2-oxoisovalerate dehydrogenase E1 component subunit beta: BCKDHB (102737442); dihydrolipoyl dehydrogenase: DLD.
* 2-Oxobutanoate <=> (S)-2-Aminobutanoate. (S)-2-Aminobutanoate + 2-Oxoglutarate <=> 2-Oxobutanoate + L-Glutamate (R10991, EC 2.6.1.42). Catalysed by branched-chain amino acid aminotransferase: BCAT2, BCAT1.
* 2-Oxobutanoate <=> (S)-2-Aminobutanoate. L-Alanine + 2-Oxobutanoate <=> Pyruvate + (S)-2-Aminobutanoate (R10992, EC 2.6.1.44). Catalysed by alanine-glyoxylate transaminase / (R)-3-amino-2-methylpropionate-pyruvate transaminase: AGXT2 (102746978).
* (S)-3-Methyl-2-oxopentanoic acid => (S)-2-Methylbutanoyl-CoA. (S)-3-Methyl-2-oxopentanoic acid + CoA + NAD+ <=> (S)-2-Methylbutanoyl-CoA + CO2 + NADH + H+ (R03171, EC 1.2.1.25). Catalysed by 2-oxoisovalerate dehydrogenase E1 component subunit alpha: BCKDHA; 2-oxoisovalerate dehydrogenase E1 component subunit beta: BCKDHB; dihydrolipoyl dehydrogenase: DLD.
* Oxaloacetate <=> L-Aspartate. L-Aspartate + 2-Oxoglutarate <=> Oxaloacetate + L-Glutamate (R00355, EC 2.6.1.1). Catalysed by aspartate aminotransferase, cytoplasmic: GOT1L1, GOT1; aspartate aminotransferase, mitochondrial: GOT2.
* 4-Methyl-2-oxopentanoate <=> L-Leucine. L-Leucine + 2-Oxoglutarate <=> 4-Methyl-2-oxopentanoate + L-Glutamate (R01090, EC 2.6.1.42). Catalysed by branched-chain amino acid aminotransferase: BCAT2, BCAT1.
* 4-Methyl-2-oxopentanoate => 3-Methylbutanoyl-CoA. 4-Methyl-2-oxopentanoate + CoA + NAD+ <=> 3-Methylbutanoyl-CoA + CO2 + NADH + H+ (R01651, EC 1.2.1.25). Catalysed by 2-oxoisovalerate dehydrogenase E1 component subunit alpha: BCKDHA; 2-oxoisovalerate dehydrogenase E1 component subunit beta: BCKDHB; dihydrolipoyl dehydrogenase: DLD.
* L-Alanine <=> Pyruvate. L-Alanine + Glyoxylate <=> Pyruvate + Glycine (R00369, EC 2.6.1.44). Catalysed by alanine-glyoxylate transaminase / (R)-3-amino-2-methylpropionate-pyruvate transaminase: AGXT2; alanine-glyoxylate transaminase / serine-glyoxylate transaminase / serine-pyruvate transaminase: AGXT (102741621).
* Links 2-Oxo-5-methylthiopentanoic acid and Homomethionine. 2-Oxo-5-methylthiopentanoic acid + L-Amino acid <=> Homomethionine + 2-Oxo acid (R08622, EC 2.6.1.-). Catalysed by branched-chain amino acid aminotransferase: BCAT2, BCAT1.
* Links 2-Oxo-6-methylthiohexanoic acid and Dihomomethionine. 2-Oxo-6-methylthiohexanoic acid + L-Amino acid <=> Dihomomethionine + 2-Oxo acid (R08626, EC 2.6.1.-). Catalysed by branched-chain amino acid aminotransferase: BCAT2, BCAT1.

Modules complete in this genome:
* Lysine degradation, lysine => saccharopine => acetoacetyl-CoA (M00032)
* Citrate cycle, first carbon oxidation, oxaloacetate => 2-oxoglutarate (M00010)
* Citrate cycle, second carbon oxidation, 2-oxoglutarate => oxaloacetate (M00011)
* Pyruvate oxidation, pyruvate => acetyl-CoA (M00307)
